One subsystem of 40091.23 (emmamglass/PATHGENN), a genome-scale metabolic model of Helcococcus kunzii: 13 reactions and 15 genes.
The model file names no subsystems; reactions are grouped by the subsystem or pathway that their identifiers have in BiGG, VMH, KEGG or MetaCyc, so a group may be only a fragment of its pathway.
Identifiers like ndp:E2C04_14660 are KEGG genes, often of other species, which seem to stand in for this genome's matching genes.

1. Urea-1-carboxylate amidohydrolase, EC 3.5.1.54
   Allophanate + H2O + 3 H+ -> 2 CO2 + 2 NH3  (cytosol)
   Genes: ndp:E2C04_14660

2. 4-Guanidinobutanamide amidohydrolase, EC 3.5.1.4
   4-Guanidinobutanamide + H2O -> 4-Guanidinobutanoate + NH3  (cytosol)
   Genes: vei:Veis_0353 or lagg:B0E33_10030

3. Acetyl-Coa:Putrescine N-Acetyltransferase, EC 2.3.1.57
   Putrescine + Acetyl-CoA -> N-Acetylputrescine + CoA + H+  (cytosol)
   Genes: bti:BTG_09840 or apr:Apre_0536 or bamb:BAPNAU_0530 or jeh:EJN90_03035 or nac:AQV86_03820 or bmh:BMWSH_1504

4. Amino-Acid N-Acetyltransferase, EC 2.3.1.1
   Acetyl-CoA + L-Glutamate -> N-Acetyl-L-glutamate + CoA + H+  (cytosol)
   Genes: mpc:Mar181_1086 or ade:Adeh_1022

5. ARGINASE-RXN, EC 3.5.3.1
   L-Arginine + H2O <-> Ornithine + Urea  (cytosol)
   Genes: cia:BEN51_09085

6. Proline Racemase, EC 5.1.1.4
   L-Proline -> D-Proline  (cytosol)
   Genes: hdi:HDIA_0807

7. 1-pyrroline-5-carboxylate reductase, EC 1.5.1.2
   NADP + L-Proline <-> 1-Pyrroline-5-carboxylate + NADPH + 2 H+  (cytosol)
   Genes: fpla:A4U99_07255

8. 1-pyrroline-5-carboxylate reductase, EC 1.5.1.2
   NAD + L-Proline <-> NADH + 2 H+ + 1-Pyrroline-5-carboxylate  (cytosol)
   Genes: fpla:A4U99_07255

9. HPROa, EC 1.5.1.2
   trans-4-Hydroxy-L-proline + NAD <-> 3-Hydroxy-L-1-pyrroline-5-carboxylate + NADH + 2 H+  (cytosol)
   Genes: fpla:A4U99_07255

10. L-hydroxyproline dehydrogenase (NADP), EC 1.5.1.2
   NADP + trans-4-Hydroxy-L-proline <-> NADPH + 2 H+ + 3-Hydroxy-L-1-pyrroline-5-carboxylate  (cytosol)
   Genes: fpla:A4U99_07255

11. N4-Acetylaminobutanal:NAD+ oxidoreductase, EC 1.2.1.3
   N4-Acetylaminobutanal + H2O + NAD <-> 4-Acetamidobutanoate + NADH + 2 H+  (cytosol)
   Genes: dho:Dia5BBH33_02840

12. 4-Aminobutyraldehyde:NAD+ oxidoreductase, EC 1.2.1.3
   4-Aminobutanal + H2O + NADP <-> GABA + NADPH + 2 H+  (cytosol)
   Genes: dho:Dia5BBH33_02840

13. 1-pyrroline dehydrogenase, EC 1.2.1.-, 1.2.1.19, 1.2.1.3
   H2O + NAD + 4-Aminobutanal <-> NADH + 2 H+ + GABA  (cytosol)
   Genes: dho:Dia5BBH33_02840

Subsystem: Arginine and proline metabolism